One subsystem of AGORA2 Staphylococcus epidermidis NIHLM095, a genome-scale metabolic model of Staphylococcus epidermidis NIHLM095, version 2.01: 10 reactions and 11 genes.

1. (5-Glutamyl)-peptide:amino-acid 5-glutamyltransferase, EC 2.3.2.2
   L-3-Cyanoalanine + L-glutamate + proton <=> gamma-Glutamyl-beta-cyanoalanine + Water  (cytosol)
   Genes: WP_002493283.1
   MetaNetX MNXR74185

2. (5-Glutamyl)-peptide:amino-acid 5-glutamyltransferase, EC 2.3.2.2
   L-3-Cyanoalanine + L-glutamate + 2 proton => gamma-Glutamyl-3-aminopropiononitrile + Carbon dioxide + Water  (cytosol)
   Genes: WP_002493283.1
   MetaNetX MNXR79647

3. Alanyl Aminopeptidase (Cys-Gly), EC 3.4.11.1, 3.4.11.2, 3.4.11.23, 3.4.13.-, 3.4.13.18
   L-cysteinylglycine + Water => L-cysteine + Glycine  (cytosol)
   Genes: HMPREF9995_RS09515 or HMPREF9995_RS02180 or HMPREF9995_RS03830
   Rhea 28786; KEGG R00899; MetaNetX MNXR95828

4. Gamma-Glutamylcysteine Synthetase, EC 6.3.2.2
   ATP + L-cysteine + L-glutamate => ADP + gamma-L-Glutamyl-L-cysteine + proton + hydrogenphosphate  (cytosol)
   Rhea 13288; KEGG R00894; MetaNetX MNXR100074

5. Glutathione Synthetase, EC 6.3.2.3
   ATP + gamma-L-Glutamyl-L-cysteine + Glycine => ADP + Reduced glutathione + proton + hydrogenphosphate  (cytosol)
   Rhea 13560; KEGG R00497; MetaNetX MNXR100450

6. glutathione:NADP+ oxidoreductase (CoA-acylating)
   Coenzyme A + Reduced glutathione + Nicotinamide adenine dinucleotide phosphate <=> CoA-glutathione + Nicotinamide adenine dinucleotide phosphate - reduced  (cytosol)
   Genes: WP_002493817.1 or WP_001829263.1 or HMPREF9995_RS02020

7. Glutathione: 15-HPETE oxidoreductase
   15(S)-HPETE(1-) + 2 Reduced glutathione <=> Oxidized glutathione + Water + (15S)-15-Hydroxy-5,8,11-cis-13-trans-eicosatetraenoate  (cytosol)
   Genes: WP_002438004.1 or WP_002493726.1

8. Glutathione Peroxidase, EC 1.11.1.9
   2 Reduced glutathione + Hydrogen peroxide => Oxidized glutathione + 2 Water  (cytosol)
   Genes: (WP_002493726.1 or WP_002438004.1) or (WP_002493726.1 or WP_002438004.1)
   MetaNetX MNXR2828

9. Gamma-glutamyltransferase, EC 2.3.2.2
   L-cysteinylglycine + L-glutamate => Reduced glutathione + Water  (cytosol)
   Genes: WP_002493283.1
   MetaNetX MNXR31648

10. trypanothione:hydroperoxide oxidoreductase
   N1,N8-Bis(glutathionyl)spermidine + Hydroperoxide <=> Water + ROH + Trypanothione disulfide  (cytosol)
   Genes: bcp or WP_002447697.1

Subsystem: Glutathione metabolism